Pathway: 2-Oxocarboxylic acid metabolism - Dellaglioa kimchii
KEGG pathway dki01210
Organism: Dellaglioa kimchii (Prokaryotes > Bacteria > Bacilli > Dellaglioa)
Projected from a reference pathway through KEGG orthologs, so not all of it need apply to this organism.
Only part of this genome's gene assignments is listed here.
Class: Pathway map

[Reactions]
L-Aspartate => 4-Phospho-L-aspartate. ATP + L-Aspartate <=> ADP + 4-Phospho-L-aspartate (R00480, EC 2.7.2.4). Catalysed by aspartate kinase: dapG (ACE83Q_01430).
(S)-2-Acetolactate => (R)-Acetoin. (S)-2-Acetolactate <=> (R)-Acetoin + CO2 (R02948, EC 4.1.1.5). Catalysed by acetolactate decarboxylase: budA (ACE83Q_06905).
